One subsystem of KBase model GCF_000183725.1, a genome-scale metabolic model of Sulfuricurvum kujiense DSM 16994: 12 reactions and 6 genes.
The model file names no subsystems; reactions are grouped by the subsystem or pathway that their identifiers have in BiGG, VMH, KEGG or MetaCyc, so a group may be only a fragment of its pathway.

reaction | equation | compartment | EC | gene rule | PMID
dimethyallyl diphosphate:NADP+ oxidoreductase | NADPH + H+ + 1-Hydroxy-2-methyl-2-butenyl 4-diphosphate -> H2O + NADP + DMAPP | cytosol | 1.17.1.2 | SULKU_RS04480 | -
Dimethylallyl-diphosphate:isopentenyl-diphosphate | Isopentenyldiphosphate + DMAPP -> PPi + H+ + Geranyldiphosphate | cytosol | 2.5.1.1 | SULKU_RS11515 | -
Geranyl-diphosphate:isopentenyl-diphosphate geranyltrans-transferase | Isopentenyldiphosphate + Geranyldiphosphate -> PPi + H+ + Farnesyldiphosphate | cytosol | 2.5.1.10 | SULKU_RS11515 | -
trans,trans-Farnesyl-diphosphate:isopentenyl-diphosphate farnesyltranstransferase | Isopentenyldiphosphate + Farnesyldiphosphate -> PPi + H+ + Geranylgeranyl diphosphate | cytosol | 2.5.1.29 | SULKU_RS11515 or SULKU_RS11515 | -
Undecaprenyl diphosphate synthase | 8 Isopentenyldiphosphate + Farnesyldiphosphate <-> 8 PPi + 8 H+ + Bactoprenyl diphosphate | cytosol | 2.5.1.31 | SULKU_RS05595 | -
1-Deoxy-D-xylulose-5-phosphate isomeroreductase | NADP + 2-C-methyl-D-erythritol4-phosphate <-> NADPH + H+ + 1-deoxy-D-xylulose5-phosphate | cytosol | 1.1.1.267 | SULKU_RS00195 | -
1-hydroxy-2-methyl-2-(E)-butenyl 4-diphosphate reductase (dmpp) | NADH + H+ + 1-Hydroxy-2-methyl-2-butenyl 4-diphosphate -> H2O + NAD + DMAPP | cytosol | 1.17.1.2 | SULKU_RS04480 | -
isopentenyl-diphosphate:NAD+ oxidoreductase | NADH + H+ + 1-Hydroxy-2-methyl-2-butenyl 4-diphosphate -> H2O + NAD + Isopentenyldiphosphate | cytosol | 1.17.1.2 | SULKU_RS04480 | -
CTP: 2-C-Methyl-D-erythritol 4-phosphate cytidylyltransferase | CTP + 2-C-methyl-D-erythritol4-phosphate <-> PPi + 4--cytidine5-diphospho-2-C-methyl-D-erythritol | cytosol | 2.7.7.60 | SULKU_RS03305 | -
ATP:4-(Cytidine 5'-diphospho)-2-C-methyl-D-erythritol 2-phosphotransferase | ATP + 4--cytidine5-diphospho-2-C-methyl-D-erythritol <-> ADP + H+ + 2-phospho-4--cytidine5-diphospho-2-C-methyl-D-erythritol | cytosol | 2.7.1.148 | SULKU_RS02565 | -
2-Phospho-4-(cytidine 5'-diphospho)-2-C-methyl-D-erythritol CMP-lyase (cyclizing) | 2-phospho-4--cytidine5-diphospho-2-C-methyl-D-erythritol <-> CMP + 2-C-methyl-D-erythritol2-4-cyclodiphosphate | cytosol | 4.6.1.12 | SULKU_RS03305 | -
isopentenyl-diphosphate:NAD(P)+ oxidoreductase | NADPH + H+ + 1-Hydroxy-2-methyl-2-butenyl 4-diphosphate -> H2O + NADP + Isopentenyldiphosphate | cytosol | 1.17.1.2 | SULKU_RS04480 | -

Genes: SULKU_RS04480, SULKU_RS11515, SULKU_RS00195, SULKU_RS03305, SULKU_RS02565, SULKU_RS05595

Subsystem: Terpenoid backbone biosynthesis